AGORA2 Salmonella enterica subsp enterica serovar Enteritidis str 543463 22 17: CoA synthesis
Organism: Salmonella enterica subsp enterica serovar Enteritidis str 543463 22 17
12 reactions and 11 genes.

1. 3-methyl-2-oxobutanoate hydroxymethyltransferase, EC 2.1.2.11
   3-methyl-2-oxobutanoate + Water + 5,10-Methylenetetrahydrofolate → 2-Dehydropantoate + 5,6,7,8-Tetrahydrofolate  (cytosol)
   Genes: 984215.3.3311.peg

2. 2-dehydropantoate 2-reductase, EC 1.1.1.169
   2-Dehydropantoate + proton + Nicotinamide adenine dinucleotide phosphate - reduced → Nicotinamide adenine dinucleotide phosphate + (R)-Pantoate  (cytosol)
   Genes: 984215.3.4170.peg or 984215.3.432.peg

3. pantothenate synthase, EC 6.3.2.1
   beta-alanine + ATP + (R)-Pantoate → AMP + proton + (R)-Pantothenate + Diphosphate  (cytosol)
   Genes: 984215.3.3310.peg

4. Pantothenate Kinase, EC 2.7.1.33
   ATP + (R)-Pantothenate → D-4-Phosphopantothenate + ADP + proton  (cytosol)
   Genes: 984215.3.613_7.peg

5. Phosphopantothenate-Cysteine Ligase, EC 6.3.2.-, 6.3.2.5
   D-4-Phosphopantothenate + ATP + L-cysteine → N-((R)-4-Phosphopantothenoyl)-L-cysteine + AMP + proton + Diphosphate  (cytosol)
   Genes: SEEE2217_RS44655

6. Phosphopantothenoylcysteine Decarboxylase, EC 4.1.1.36
   N-((R)-4-Phosphopantothenoyl)-L-cysteine + proton → Carbon dioxide + Pantetheine 4-phosphate  (cytosol)
   Genes: 984215.3.4345.peg

7. Phosphopantetheine Adenylyltransferase (Ec 2.7.7.3)
   ATP + proton + Pantetheine 4-phosphate → Dephospho-CoA + Diphosphate  (cytosol)
   Genes: 984215.3.4350_15.peg

8. Dephospho Coenzyme A Kinase, EC 2.7.1.24
   ATP + Dephospho-CoA → ADP + Coenzyme A + proton  (cytosol)
   Genes: 984215.3.3679_12.peg

9. ATP:Pantothenate 4-Phosphotransferase, EC 2.7.1.33
   ATP + pantetheine ⇌ ADP + proton + Pantetheine 4-phosphate  (cytosol)
   Genes: 984215.3.613_7.peg

10. (R)-4-Phosphopantothenate:L-Cysteine Ligase Ec:6.3.2.5
   D-4-Phosphopantothenate + CTP + L-cysteine → N-((R)-4-Phosphopantothenoyl)-L-cysteine + CMP + proton + Diphosphate  (cytosol)
   Genes: 984215.3.4345.peg

11. acyl-carrier protein synthase, EC 2.7.8.7
   apoprotein + Coenzyme A → acyl carrier protein + proton + adenosine 3,5-bismonophosphate(4-)  (cytosol)
   Genes: SEEE2217_RS43855

12. [acyl-carrier-protein] phosphodiesterase, EC 3.1.4.14
   acyl carrier protein + Water → apoprotein + proton + Pantetheine 4-phosphate  (cytosol)
   Genes: SEEE2217_RS26860